A KEGG organism pathway
Organism: Escherichia coli O55:H7 RM12579 (EPEC) (Prokaryotes > Bacteria > Enterobacteria > Escherichia)
Projected from a reference pathway through KEGG orthologs, so not all of it need apply to this organism.
Only part of this genome's gene assignments is listed here.

Reaction sequence 1
(1) Pyruvate => (S)-2-Acetolactate. (S)-2-Acetolactate + CO2 <=> 2 Pyruvate (R00226, EC 2.2.1.6). Catalysed by acetolactate synthase I/II/III large subunit: ECO55CA74_00385, ECO55CA74_21435, ECO55CA74_21885; acetolactate synthase I/III small subunit: ilvH (ECO55CA74_00390), ECO55CA74_21430; acetolactate synthase II small subunit: ilvM (ECO55CA74_21890).
(2) (S)-2-Acetolactate <=> 3-Hydroxy-3-methyl-2-oxobutanoic acid (R05071, EC 1.1.1.86). Catalysed by ketol-acid reductoisomerase: ECO55CA74_21915.
(3) 3-Hydroxy-3-methyl-2-oxobutanoic acid => (R)-2,3-Dihydroxy-3-methylbutanoate. (R)-2,3-Dihydroxy-3-methylbutanoate + NADP+ <=> 3-Hydroxy-3-methyl-2-oxobutanoic acid + NADPH + H+ (R04440, EC 1.1.1.86). Catalysed by ketol-acid reductoisomerase: ECO55CA74_21915.
- Alternative to steps 2-3: (S)-2-Acetolactate => (R)-2,3-Dihydroxy-3-methylbutanoate. (R)-2,3-Dihydroxy-3-methylbutanoate + NADP+ <=> (S)-2-Acetolactate + NADPH + H+ (R04439, EC 1.1.1.86). Catalysed by ketol-acid reductoisomerase: ECO55CA74_21915.
(4) (R)-2,3-Dihydroxy-3-methylbutanoate => 3-Methyl-2-oxobutanoic acid. (R)-2,3-Dihydroxy-3-methylbutanoate <=> 3-Methyl-2-oxobutanoic acid + H2O (R04441, EC 4.2.1.9). Catalysed by dihydroxy-acid dehydratase: ECO55CA74_21900.
(5) 3-Methyl-2-oxobutanoic acid <=> L-Valine. L-Valine + 2-Oxoglutarate <=> 3-Methyl-2-oxobutanoic acid + L-Glutamate (R01214, EC 2.6.1.42). Catalysed by branched-chain amino acid aminotransferase: ECO55CA74_21895.
(6) New starting compound: 2-Oxobutanoate => (S)-2-Aceto-2-hydroxybutanoate. Pyruvate + 2-Oxobutanoate <=> (S)-2-Aceto-2-hydroxybutanoate + CO2 (R08648, EC 2.2.1.6). Catalysed by acetolactate synthase I/II/III large subunit: ECO55CA74_00385, ECO55CA74_21435, ECO55CA74_21885; acetolactate synthase I/III small subunit: ilvH, ECO55CA74_21430; acetolactate synthase II small subunit: ilvM.
(7) (S)-2-Aceto-2-hydroxybutanoate <=> (R)-3-Hydroxy-3-methyl-2-oxopentanoate (R05069, EC 1.1.1.86). Catalysed by ketol-acid reductoisomerase: ECO55CA74_21915.
(8) (R)-3-Hydroxy-3-methyl-2-oxopentanoate => (R)-2,3-Dihydroxy-3-methylpentanoate. (R)-2,3-Dihydroxy-3-methylpentanoate + NADP+ <=> (R)-3-Hydroxy-3-methyl-2-oxopentanoate + NADPH + H+ (R05068, EC 1.1.1.86). Catalysed by ketol-acid reductoisomerase: ECO55CA74_21915.
(9) (R)-2,3-Dihydroxy-3-methylpentanoate => (S)-3-Methyl-2-oxopentanoic acid. (R)-2,3-Dihydroxy-3-methylpentanoate <=> (S)-3-Methyl-2-oxopentanoic acid + H2O (R05070, EC 4.2.1.9). Catalysed by dihydroxy-acid dehydratase: ECO55CA74_21900.
(10) (S)-3-Methyl-2-oxopentanoic acid <=> L-Isoleucine. L-Isoleucine + 2-Oxoglutarate <=> (S)-3-Methyl-2-oxopentanoic acid + L-Glutamate (R02199, EC 2.6.1.42). Catalysed by branched-chain amino acid aminotransferase: ECO55CA74_21895.

Reaction sequence 2
(1) Oxaloacetate + Acetyl-CoA => Citrate. Citrate + CoA <=> Acetyl-CoA + H2O + Oxaloacetate (R00351, EC 2.3.3.1, 2.3.3.5). Catalysed by citrate synthase: gltA (ECO55CA74_04255); 2-methylcitrate synthase: ECO55CA74_02120.
(2) Citrate => Isocitrate. Citrate <=> cis-Aconitate + H2O (R01325, EC 4.2.1.3). Catalysed by aconitate hydratase: ECO55CA74_04535, ECO55CA74_07870; aconitate hydratase 2 / 2-methylisocitrate dehydratase: ECO55CA74_00580. Then: Isocitrate <=> cis-Aconitate + H2O (R01900, EC 4.2.1.3). Catalysed by aconitate hydratase: ECO55CA74_04535, ECO55CA74_07870; aconitate hydratase 2 / 2-methylisocitrate dehydratase: ECO55CA74_00580. Alternatively: Citrate <=> Isocitrate (R01324, EC 4.2.1.3). Catalysed by aconitate hydratase: ECO55CA74_04535, ECO55CA74_07870; aconitate hydratase 2 / 2-methylisocitrate dehydratase: ECO55CA74_00580.
(3) Isocitrate => 2-Oxoglutarate. Isocitrate + NADP+ <=> Oxalosuccinate + NADPH + H+ (R01899, EC 1.1.1.42). Catalysed by isocitrate dehydrogenase: ECO55CA74_06900. Then: Oxalosuccinate <=> 2-Oxoglutarate + CO2 (R00268, EC 1.1.1.42). Catalysed by isocitrate dehydrogenase: ECO55CA74_06900. Alternatively: Isocitrate + NADP+ <=> 2-Oxoglutarate + CO2 + NADPH + H+ (R00267, EC 1.1.1.42). Catalysed by isocitrate dehydrogenase: ECO55CA74_06900.

Reaction sequence 3
(1) L-Glutamate => N-Acetyl-L-glutamate. Acetyl-CoA + L-Glutamate <=> CoA + N-Acetyl-L-glutamate (R00259, EC 2.3.1.1). Catalysed by amino-acid N-acetyltransferase: ECO55CA74_16540.
(2) N-Acetyl-L-glutamate => N-Acetyl-L-glutamate 5-phosphate. ATP + N-Acetyl-L-glutamate <=> ADP + N-Acetyl-L-glutamate 5-phosphate (R02649, EC 2.7.2.8). Catalysed by acetylglutamate kinase: ECO55CA74_22880.
(3) N-Acetyl-L-glutamate 5-phosphate => N-Acetyl-L-glutamate 5-semialdehyde. N-Acetyl-L-glutamate 5-semialdehyde + Orthophosphate + NADP+ <=> N-Acetyl-L-glutamate 5-phosphate + NADPH + H+ (R03443, EC 1.2.1.38). Catalysed by N-acetyl-gamma-glutamyl-phosphate reductase: argC (ECO55CA74_22875).
(4) N-Acetyl-L-glutamate 5-semialdehyde => N-Acetylornithine. N-Acetylornithine + 2-Oxoglutarate <=> N-Acetyl-L-glutamate 5-semialdehyde + L-Glutamate (R02283, EC 2.6.1.11). Catalysed by acetylornithine/N-succinyldiaminopimelate aminotransferase: argD (ECO55CA74_19400).
(5) N-Acetylornithine => L-Ornithine. N-Acetylornithine + H2O <=> Acetate + L-Ornithine (R00669, EC 3.5.1.16). Catalysed by acetylornithine deacetylase: ECO55CA74_22870.

Reaction sequence 4
(1) 3-Methyl-2-oxobutanoic acid + Acetyl-CoA => alpha-Isopropylmalate. alpha-Isopropylmalate + CoA <=> Acetyl-CoA + 3-Methyl-2-oxobutanoic acid + H2O (R01213, EC 2.3.3.13). Catalysed by 2-isopropylmalate synthase: ECO55CA74_00375.
(2) alpha-Isopropylmalate => (2R,3S)-3-Isopropylmalate. alpha-Isopropylmalate <=> 2-Isopropylmaleate + H2O (R03968, EC 4.2.1.33). Catalysed by 3-isopropylmalate/(R)-2-methylmalate dehydratase large subunit: ECO55CA74_00365; 3-isopropylmalate/(R)-2-methylmalate dehydratase small subunit: leuD (ECO55CA74_00360). Then: (2R,3S)-3-Isopropylmalate <=> 2-Isopropylmaleate + H2O (R04001, EC 4.2.1.33). Catalysed by 3-isopropylmalate/(R)-2-methylmalate dehydratase large subunit: ECO55CA74_00365; 3-isopropylmalate/(R)-2-methylmalate dehydratase small subunit: leuD.
(3) (2R,3S)-3-Isopropylmalate => 4-Methyl-2-oxopentanoate. (2R,3S)-3-Isopropylmalate + NAD+ <=> (2S)-2-Isopropyl-3-oxosuccinate + NADH + H+ (R04426, EC 1.1.1.85). Catalysed by 3-isopropylmalate dehydrogenase: ECO55CA74_00370. Then: 4-Methyl-2-oxopentanoate + CO2 <=> (2S)-2-Isopropyl-3-oxosuccinate (R01652). Non-enzymatic.

Reaction sequence 5
(1) Pyruvate + Thiamin diphosphate => 2-(alpha-Hydroxyethyl)thiamine diphosphate. Pyruvate + Thiamin diphosphate <=> 2-(alpha-Hydroxyethyl)thiamine diphosphate + CO2 (R00014, EC 1.2.4.1, 2.2.1.6). Catalysed by pyruvate dehydrogenase E1 component: aceE (ECO55CA74_00560); acetolactate synthase I/II/III large subunit: ECO55CA74_00385, ECO55CA74_21435, ECO55CA74_21885; acetolactate synthase I/III small subunit: ilvH, ECO55CA74_21430; acetolactate synthase II small subunit: ilvM.
(2) 2-(alpha-Hydroxyethyl)thiamine diphosphate + Enzyme N6-(lipoyl)lysine <=> [Dihydrolipoyllysine-residue acetyltransferase] S-acetyldihydrolipoyllysine + Thiamin diphosphate (R03270, EC 1.2.4.1). Catalysed by pyruvate dehydrogenase E1 component: aceE.
(3) [Dihydrolipoyllysine-residue acetyltransferase] S-acetyldihydrolipoyllysine => Acetyl-CoA + Enzyme N6-(dihydrolipoyl)lysine. Acetyl-CoA + Enzyme N6-(dihydrolipoyl)lysine <=> CoA + [Dihydrolipoyllysine-residue acetyltransferase] S-acetyldihydrolipoyllysine (R02569, EC 2.3.1.12). Catalysed by pyruvate dehydrogenase E2 component (dihydrolipoyllysine-residue acetyltransferase): aceF (ECO55CA74_00565).
- Alternative to steps 1-3: Pyruvate => Acetyl-CoA. Pyruvate + CoA + NAD+ <=> Acetyl-CoA + CO2 + NADH + H+ (R00209, EC 1.2.1.104). Catalysed by pyruvate dehydrogenase E1 component: aceE; dihydrolipoyl dehydrogenase: ECO55CA74_00570; pyruvate dehydrogenase E2 component (dihydrolipoyllysine-residue acetyltransferase): aceF. Alternatively: 2 Reduced ferredoxin + Acetyl-CoA + CO2 + 2 H+ <=> 2 Oxidized ferredoxin + Pyruvate + CoA (R01196, EC 1.2.7.1). Catalysed by pyruvate-ferredoxin/flavodoxin oxidoreductase: ECO55CA74_08580. Alternatively: Pyruvate + CoA + Oxidized flavodoxin <=> Acetyl-CoA + CO2 + Reduced flavodoxin (R10866, EC 1.2.8.1). Catalysed by pyruvate-ferredoxin/flavodoxin oxidoreductase: ECO55CA74_08580.
(4) Enzyme N6-(dihydrolipoyl)lysine => Enzyme N6-(lipoyl)lysine. Enzyme N6-(dihydrolipoyl)lysine + NAD+ <=> Enzyme N6-(lipoyl)lysine + NADH + H+ (R07618, EC 1.8.1.4). Catalysed by dihydrolipoyl dehydrogenase: ECO55CA74_00570.

Reaction sequence 6 (genes listed for only part of it)
(1) Pyruvate => (R)-2-Methylmalate. Reaction R07399.
(2) (R)-2-Methylmalate => 2-Methylmaleate. (R)-2-Methylmalate <=> 2-Methylmaleate + H2O (R03896, EC 4.2.1.35). Catalysed by 3-isopropylmalate/(R)-2-methylmalate dehydratase large subunit: ECO55CA74_00365; 3-isopropylmalate/(R)-2-methylmalate dehydratase small subunit: leuD.
(3) 2-Methylmaleate => D-erythro-3-Methylmalate. 2-Methylmaleate + H2O <=> D-erythro-3-Methylmalate (R03898, EC 4.2.1.35). Catalysed by 3-isopropylmalate/(R)-2-methylmalate dehydratase large subunit: ECO55CA74_00365; 3-isopropylmalate/(R)-2-methylmalate dehydratase small subunit: leuD.
(4) D-erythro-3-Methylmalate => 2-Oxobutanoate. 2-Oxobutanoate + CO2 + NADH + H+ <=> D-erythro-3-Methylmalate + NAD+ (R00994, EC 1.1.1.85). Catalysed by 3-isopropylmalate dehydrogenase: ECO55CA74_00370.

Further reactions
- L-Aspartate => 4-Phospho-L-aspartate. ATP + L-Aspartate <=> ADP + 4-Phospho-L-aspartate (R00480, EC 2.7.2.4). Catalysed by aspartate kinase: ECO55CA74_23200.
- 4-Phospho-L-aspartate => L-Aspartate 4-semialdehyde. L-Aspartate 4-semialdehyde + Orthophosphate + NADP+ <=> 4-Phospho-L-aspartate + NADPH + H+ (R02291, EC 1.2.1.11). Catalysed by aspartate-semialdehyde dehydrogenase: ECO55CA74_19745.
- 2-Oxoglutarate <=> L-Glutamate. L-Alanine + 2-Oxoglutarate <=> Pyruvate + L-Glutamate (R00258, EC 2.6.1.2). Catalysed by alanine-synthesizing transaminase: ECO55CA74_14005.
- Links 2-Oxoglutarate + L-Phenylalanine and L-Glutamate + Phenylpyruvate. L-Phenylalanine + 2-Oxoglutarate <=> Phenylpyruvate + L-Glutamate (R00694, EC 2.6.1.1). Catalysed by aspartate aminotransferase: ECO55CA74_05665.
- Links 2-Oxoglutarate + L-Tyrosine and L-Glutamate + 3-(4-Hydroxyphenyl)pyruvate. L-Tyrosine + 2-Oxoglutarate <=> 3-(4-Hydroxyphenyl)pyruvate + L-Glutamate (R00734, EC 2.6.1.1). Catalysed by aspartate aminotransferase: ECO55CA74_05665.
- 2-Oxoglutarate => Succinyl-CoA. 2-Oxoglutarate + CoA + NAD+ <=> Succinyl-CoA + CO2 + NADH + H+ (R08549, EC 1.2.1.105). Catalysed by 2-oxoglutarate dehydrogenase E1 component: sucA (ECO55CA74_04285); dihydrolipoyl dehydrogenase: ECO55CA74_00570; 2-oxoglutarate dehydrogenase E2 component (dihydrolipoamide succinyltransferase): ECO55CA74_04290.
- 2-Oxoadipate => Glutaryl-CoA. 2-Oxoadipate + CoA + NAD+ <=> Glutaryl-CoA + CO2 + NADH + H+ (R01933, EC 1.2.1.-). Catalysed by dihydrolipoyl dehydrogenase: ECO55CA74_00570; 2-oxoglutarate dehydrogenase E2 component (dihydrolipoamide succinyltransferase): ECO55CA74_04290.
- 3-Methyl-2-oxobutanoic acid => 2-Methylpropanoyl-CoA. 3-Methyl-2-oxobutanoic acid + CoA + NAD+ <=> 2-Methylpropanoyl-CoA + CO2 + NADH + H+ (R01210, EC 1.2.1.25). Catalysed by dihydrolipoyl dehydrogenase: ECO55CA74_00570.
- 2-Oxobutanoate <=> (S)-2-Aminobutanoate. (S)-2-Aminobutanoate + 2-Oxoglutarate <=> 2-Oxobutanoate + L-Glutamate (R10991, EC 2.6.1.42). Catalysed by branched-chain amino acid aminotransferase: ECO55CA74_21895.
- (S)-3-Methyl-2-oxopentanoic acid => (S)-2-Methylbutanoyl-CoA. (S)-3-Methyl-2-oxopentanoic acid + CoA + NAD+ <=> (S)-2-Methylbutanoyl-CoA + CO2 + NADH + H+ (R03171, EC 1.2.1.25). Catalysed by dihydrolipoyl dehydrogenase: ECO55CA74_00570.
- Oxaloacetate <=> L-Aspartate. L-Aspartate + 2-Oxoglutarate <=> Oxaloacetate + L-Glutamate (R00355, EC 2.6.1.1). Catalysed by aspartate aminotransferase: ECO55CA74_05665.
- alpha-Isopropylmalate => (2R,3S)-3-Isopropylmalate. (2R,3S)-3-Isopropylmalate <=> alpha-Isopropylmalate (R10170, EC 4.2.1.33). Catalysed by 3-isopropylmalate/(R)-2-methylmalate dehydratase large subunit: ECO55CA74_00365; 3-isopropylmalate/(R)-2-methylmalate dehydratase small subunit: leuD.
- (2R,3S)-3-Isopropylmalate => 4-Methyl-2-oxopentanoate. (2R,3S)-3-Isopropylmalate + NAD+ <=> 4-Methyl-2-oxopentanoate + CO2 + NADH + H+ (R10052, EC 1.1.1.85). Catalysed by 3-isopropylmalate dehydrogenase: ECO55CA74_00370.
- 4-Methyl-2-oxopentanoate <=> L-Leucine. L-Leucine + 2-Oxoglutarate <=> 4-Methyl-2-oxopentanoate + L-Glutamate (R01090, EC 2.6.1.42). Catalysed by branched-chain amino acid aminotransferase: ECO55CA74_21895.
- 4-Methyl-2-oxopentanoate => 3-Methylbutanoyl-CoA. 4-Methyl-2-oxopentanoate + CoA + NAD+ <=> 3-Methylbutanoyl-CoA + CO2 + NADH + H+ (R01651, EC 1.2.1.25). Catalysed by dihydrolipoyl dehydrogenase: ECO55CA74_00570.
- 2-(2'-Methylthio)ethylmalic acid <=> 3-(2'-Methylthio)ethylmalic acid (R08620, EC 4.2.1.170). Catalysed by 3-isopropylmalate/(R)-2-methylmalate dehydratase large subunit: ECO55CA74_00365.
- Links 2-Oxo-5-methylthiopentanoic acid and Homomethionine. 2-Oxo-5-methylthiopentanoic acid + L-Amino acid <=> Homomethionine + 2-Oxo acid (R08622, EC 2.6.1.-). Catalysed by branched-chain amino acid aminotransferase: ECO55CA74_21895.
- 2-(3'-Methylthio)propylmalic acid <=> 3-(3'-Methylthio)propylmalic acid (R08624, EC 4.2.1.170). Catalysed by 3-isopropylmalate/(R)-2-methylmalate dehydratase large subunit: ECO55CA74_00365.
- Links 2-Oxo-6-methylthiohexanoic acid and Dihomomethionine. 2-Oxo-6-methylthiohexanoic acid + L-Amino acid <=> Dihomomethionine + 2-Oxo acid (R08626, EC 2.6.1.-). Catalysed by branched-chain amino acid aminotransferase: ECO55CA74_21895.
- 2-(4'-Methylthio)butylmalic acid <=> 3-(4'-Methylthio)butylmalic acid (R08628, EC 4.2.1.170). Catalysed by 3-isopropylmalate/(R)-2-methylmalate dehydratase large subunit: ECO55CA74_00365.
- 2-(5'-Methylthio)pentylmalic acid <=> 3-(5'-Methylthio)pentylmalic acid (R08634, EC 4.2.1.170). Catalysed by 3-isopropylmalate/(R)-2-methylmalate dehydratase large subunit: ECO55CA74_00365.
- 2-(6'-Methylthio)hexylmalic acid <=> 3-(6'-Methylthio)hexylmalic acid (R08641, EC 4.2.1.170). Catalysed by 3-isopropylmalate/(R)-2-methylmalate dehydratase large subunit: ECO55CA74_00365.
- 2-(7'-Methylthio)heptylmalic acid <=> 3-(7'-Methylthio)heptylmalic acid (R08645, EC 4.2.1.170). Catalysed by 3-isopropylmalate/(R)-2-methylmalate dehydratase large subunit: ECO55CA74_00365.

The pathway described above: 2-Oxocarboxylic acid metabolism - Escherichia coli O55:H7 RM12579 (EPEC)
KEGG pathway elr01210
Class: Pathway map

2-Oxocarboxylic acids, also called 2-oxo acids and alpha-keto acids, are the most elementary set of metabolites that includes pyruvate (2-oxopropanoate), 2-oxobutanoate, oxaloacetate (2-oxosuccinate) and 2-oxoglutarate. This diagram illustrates the architecture of chain extension and modification reaction modules for 2-oxocarboxylic acids. The chain extension module RM001 is a tricarboxylic pathway where acetyl-CoA derived carbon is used to extend the chain length by one. The chain modification modules RM002 (including RM032) and RM033, together with a reductive amination step (RC00006 or RC00036), generate basic and branched-chain amino acids, respectively. The modification module RM030 is used in the biosynthesis of glucosinolates, a class of plant secondary metabolites, for conversion to oxime followed by addition of thio-glucose moiety. Furthermore, the chain extension from 2-oxoadipate to 2-oxosuberate is followed by coenzyme B biosynthesis in methonogenic archaea.

Modules complete in this genome
- Valine/isoleucine biosynthesis, pyruvate => valine / 2-oxobutanoate => isoleucine (M00019)
- Ornithine biosynthesis, glutamate => ornithine (M00028)
- Citrate cycle, first carbon oxidation, oxaloacetate => 2-oxoglutarate (M00010)
- Citrate cycle, second carbon oxidation, 2-oxoglutarate => oxaloacetate (M00011)
- Leucine biosynthesis, 2-oxoisovalerate => 2-oxoisocaproate (M00432)
- Pyruvate oxidation, pyruvate => acetyl-CoA (M00307)

Related pathways
- Citrate cycle (TCA cycle); Arginine biosynthesis; Alanine, aspartate and glutamate metabolism; Glycine, serine and threonine metabolism; Cysteine and methionine metabolism; Valine, leucine and isoleucine biosynthesis; Lysine biosynthesis; Lysine degradation; Pyruvate metabolism; Propanoate metabolism; Methane metabolism
